One subsystem of AGORA2 Salmonella enterica subsp enterica serovar Hadar str RI 05P066, a genome-scale metabolic model of Salmonella enterica subsp enterica serovar Hadar str RI 05P066, version 2.01: 22 reactions and 32 genes.

reaction | equation | compartment | EC | gene rule | PMID
Carbamoyl-Phosphate Synthase (Glutamine-Hydrolysing) | 2 ATP + L-glutamine + H2O + Bicarbonate → 2 ADP + Carbamoyl phosphate + L-glutamate + 2 H+ + phosphate | cytosol | 6.3.5.5 | (SEH_RS18670 or WP_001126310.1) and SEH_RS18675 | -
aspartate carbamoyltransferase | L-aspartate + Carbamoyl phosphate → N-Carbamoyl-L-aspartate + H+ + phosphate | cytosol | 2.1.3.2 | SEH_RS19605 or SEH_RS19610 | -
Dihydroorotase | (S)-dihydroorotate + H2O ⇌ N-Carbamoyl-L-aspartate + H+ | cytosol | 3.5.2.3 | (WP_000459928.1 or WP_000126583.1 or SEH_RS25930) or (WP_001249484.1 or SEH_RS24565) | -
CTP Synthase (Glutamine) | ATP + L-glutamine + H2O + UTP → ADP + CTP + L-glutamate + 2 H+ + phosphate | cytosol | 6.3.4.2 | SEH_RS17280 or (SEH_RS20445 or WP_000207653.1) | -
Fumarate dependent DHORD | (S)-dihydroorotate + Fumarate → Orotate + Succinate | cytosol | 1.3.98.1 | - | -
Orotidine-5-phosphate pyrophosphate phosphoribosyltransferase | Orotate + 5-Phospho-alpha-D-ribose 1-diphosphate → Orotidine 5-phosphate + Diphosphate | cytosol | 2.4.2.10 | (WP_000806167.1 or SEH_RS11595) or (SEH_RS16105 or WP_000334205.1) | -
Orotidine-5-Phosphate Decarboxylase | H+ + Orotidine 5-phosphate → CO2 + UMP | cytosol | 4.1.1.23 | SEH_RS09950 or WP_000543426.1 | -
Uridine Kinase (ATP:Uridine) | ATP + Uridine → ADP + H+ + UMP | cytosol | 2.7.1.213, 2.7.1.48 | SEH_RS07985 or WP_000132082.1 or (WP_000806785.1 or SEH_RS17135) | -
cytidine kinase (dCTP:Cytidine) | Cytidine + dCTP → CMP + dCDP + H+ | cytosol | 2.7.1.48 | SEH_RS07985 or (WP_000806785.1 or SEH_RS17135) | -
cytidine kinase (dUTP:Cytidine) | Cytidine + dUTP → CMP + dUDP + H+ | cytosol | 2.7.1.48 | SEH_RS07985 or (SEH_RS17135 or WP_000806785.1) | -
cytidine kinase (dATP:Cytidine) | Cytidine + dATP → CMP + dADP + H+ | cytosol | 2.7.1.48 | SEH_RS07985 or (WP_000806785.1 or SEH_RS17135) | -
cytidine kinase (dGTP:Cytidine) | Cytidine + dGTP → CMP + dGDP + H+ | cytosol | 2.7.1.48 | SEH_RS07985 or (SEH_RS17135 or WP_000806785.1) | -
cytidine kinase (dTTP:Cytidine) | Cytidine + dTTP → CMP + dTDP + H+ | cytosol | 2.7.1.48 | SEH_RS07985 or (WP_000806785.1 or SEH_RS17135) | -
uridine kinase (GTP:Uridine) | GTP + Uridine → GDP + H+ + UMP | cytosol | 2.7.1.48 | SEH_RS07985 or WP_000132082.1 or (SEH_RS17135 or WP_000806785.1) | -
uridine kinase (ITP:Uridine) | ITP(3-) + Uridine → H+ + IDP(3-) + UMP | cytosol | 2.7.1.48 | SEH_RS07985 or WP_000132082.1 or (WP_000806785.1 or SEH_RS17135) | -
uridine kinase (UTP:Uridine) | Uridine + UTP → H+ + UDP + UMP | cytosol | 2.7.1.48 | SEH_RS07985 or (SEH_RS17135 or WP_000806785.1) | -
uridine kinase (dCTP:Uridine) | dCTP + Uridine → dCDP + H+ + UMP | cytosol | 2.7.1.48 | SEH_RS07985 or (WP_000806785.1 or SEH_RS17135) | -
uridine kinase (dUTP:Uridine) | dUTP + Uridine → dUDP + H+ + UMP | cytosol | 2.7.1.48 | SEH_RS07985 or (WP_000806785.1 or SEH_RS17135) | -
uridine kinase (dATP:Uridine) | dATP + Uridine → dADP + H+ + UMP | cytosol | 2.7.1.48 | SEH_RS07985 or (WP_000806785.1 or SEH_RS17135) | -
uridine kinase (dGTP:Uridine) | dGTP + Uridine → dGDP + H+ + UMP | cytosol | 2.7.1.48 | SEH_RS07985 or (WP_000806785.1 or SEH_RS17135) | -
uridine kinase (dTTP:Uridine) | dTTP + Uridine → dTDP + H+ + UMP | cytosol | 2.7.1.48 | SEH_RS07985 or (WP_000806785.1 or SEH_RS17135) | -
yUMP synthetase | alpha-D-Ribose 5-phosphate + uracil ⇌ H2O + Pseudouridine 5-phosphate | cytosol | 4.2.1.70 | (SEH_RS16075 and SEH_RS20475) or (SEH_RS16715 and SEH_RS25815 and SEH_RS26590 and SEH_RS18545 and (WP_000079130.1 or SEH_RS18290) and SEH_RS09885) | -

Genes: SEH_RS19605, SEH_RS19610, SEH_RS18670, WP_001126310.1, SEH_RS18675, SEH_RS17280, SEH_RS20445, WP_000207653.1, WP_000459928.1, WP_000126583.1, SEH_RS25930, WP_001249484.1, SEH_RS24565, SEH_RS09950, WP_000543426.1, WP_000806167.1, SEH_RS11595, SEH_RS16105, WP_000334205.1, SEH_RS07985, WP_000132082.1, WP_000806785.1, SEH_RS17135, SEH_RS16075, SEH_RS20475, SEH_RS16715, SEH_RS25815, SEH_RS26590, SEH_RS18545, WP_000079130.1, SEH_RS18290, SEH_RS09885

Subsystem: Pyrimidine synthesis